Pyrimidine metabolism - Mycoplasmoides gallisepticum R(low)
KEGG pathway mga00240
Organism: Mycoplasmoides gallisepticum R(low) (Prokaryotes > Bacteria > Mycoplasmatota > Mycoplasmoides)
Derived from the reference map by orthology, which does not show that the pathway is active here.
Class: Metabolism > Nucleotide metabolism

[Pyrimidine deoxyribonucleotide biosynthesis, UDP => dTTP (module M00938, partly present)]
(1) UDP => dUDP. dUDP + Thioredoxin disulfide + H2O <=> Thioredoxin + UDP (R02018, EC 1.17.4.1). Catalysed by ribonucleoside-diphosphate reductase alpha chain: nrdA (MGA_0695); ribonucleoside-diphosphate reductase beta chain: nrdF (MGA_0698).
(2) dUDP <=> dUTP. Reaction R02331. No gene is listed for this step.
(3) dUTP => dUMP. dUTP + H2O <=> dUMP + Diphosphate (R02100, EC 3.6.1.23). Catalysed by dUTP diphosphatase: dut (MGA_0994).
(4) dUMP => dTMP. dUMP + 5,10-Methylenetetrahydrofolate <=> Dihydrofolate + dTMP (R02101, EC 2.1.1.45). Catalysed by thymidylate synthase: thyA (MGA_0699).
(5) dTMP => dTDP. ATP + dTMP <=> ADP + dTDP (R02094, EC 2.7.4.9). Catalysed by dTMP kinase: tmk (MGA_0606).
(6) dTDP <=> dTTP. Reaction R02093. No gene is listed for this step.

[Pyrimidine ribonucleotide biosynthesis, UMP => UDP/UTP,CDP/CTP (module M00052, partly present)]
(1) UMP <=> UDP. ATP + UMP <=> ADP + UDP (R00158, EC 2.7.4.22). Catalysed by uridylate kinase: pyrH (MGA_0783).
(2) UDP <=> UTP. Reaction R00156. No gene is listed for this step.
(3) UTP => CTP. ATP + UTP + Ammonia <=> ADP + Orthophosphate + CTP (R00571, EC 6.3.4.2). Catalysed by CTP synthase: pyrG (MGA_0953). Alternatively: ATP + UTP + L-Glutamine + H2O <=> ADP + Orthophosphate + CTP + L-Glutamate (R00573, EC 6.3.4.2). Catalysed by CTP synthase: pyrG.
(4) CTP <=> CDP. Reaction R00570. No gene is listed for this step.

[Further reactions]
Uracil => UMP. UMP + Diphosphate <=> Uracil + 5-Phospho-alpha-D-ribose 1-diphosphate (R00966, EC 2.4.2.9). Catalysed by uracil phosphoribosyltransferase: upp (MGA_1159).
Uridine => UMP. ATP + Uridine <=> ADP + UMP (R00964, EC 2.7.1.48). Catalysed by uridine kinase: udk (MGA_0106).
Uridine => UMP. UTP + Uridine <=> UDP + UMP (R00967). Catalysed by uridine kinase: udk.
Uridine => UMP. GTP + Uridine <=> GDP + UMP (R00968, EC 2.7.1.48). Catalysed by uridine kinase: udk.
Uridine => UMP. ITP + Uridine <=> IDP + UMP (R00970). Catalysed by uridine kinase: udk.
Uridine => UMP. dGTP + Uridine <=> dGDP + UMP (R01880). Catalysed by uridine kinase: udk.
Uridine => UMP. dTTP + Uridine <=> dTDP + UMP (R02097). Catalysed by uridine kinase: udk.
Uridine => UMP. dCTP + Uridine <=> dCDP + UMP (R02327). Catalysed by uridine kinase: udk.
Uridine => UMP. dUTP + Uridine <=> dUDP + UMP (R02332). Catalysed by uridine kinase: udk.
dUMP => dUDP. ATP + dUMP <=> ADP + dUDP (R02098, EC 2.7.4.9). Catalysed by dTMP kinase: tmk.
Deoxyuridine => dUMP. ATP + Deoxyuridine <=> ADP + dUMP (R02099, EC 2.7.1.21). Catalysed by thymidine kinase: tdk (MGA_0502).
Deoxyuridine <=> Uracil. Deoxyuridine + Orthophosphate <=> Uracil + 2-Deoxy-D-ribose 1-phosphate (R02484, EC 2.4.2.4). Catalysed by thymidine phosphorylase: deoA (MGA_0362).
Thymidine => dTMP. ATP + Thymidine <=> ADP + dTMP (R01567, EC 2.7.1.21). Catalysed by thymidine kinase: tdk.
Thymidine <=> Thymine + 2-Deoxy-D-ribose 1-phosphate. Thymidine + Orthophosphate <=> Thymine + 2-Deoxy-D-ribose 1-phosphate (R01570, EC 2.4.2.4). Catalysed by thymidine phosphorylase: deoA.
Cytidine => CMP. ATP + Cytidine <=> ADP + CMP (R00513, EC 2.7.1.48). Catalysed by uridine kinase: udk.
Cytidine => CMP. UTP + Cytidine <=> UDP + CMP (R00516). Catalysed by uridine kinase: udk.
CMP <=> CDP. ATP + CMP <=> ADP + CDP (R00512, EC 2.7.4.25). Catalysed by CMP/dCMP kinase: cmk (MGA_0900).
CDP => dCDP. dCDP + Thioredoxin disulfide + H2O <=> Thioredoxin + CDP (R02024, EC 1.17.4.1). Catalysed by ribonucleoside-diphosphate reductase alpha chain: nrdA; ribonucleoside-diphosphate reductase beta chain: nrdF.
dCMP => dUMP. dCMP + H2O <=> dUMP + Ammonia (R01663, EC 3.5.4.12). Catalysed by dCMP deaminase: folA_cd (MGA_0701).
dCMP <=> dCDP. ATP + dCMP <=> ADP + dCDP (R01665, EC 2.7.4.25). Catalysed by CMP/dCMP kinase: cmk.
Deoxycytidine => Deoxyuridine. Deoxycytidine + H2O <=> Deoxyuridine + Ammonia (R02485, EC 3.5.4.5). Catalysed by cytidine deaminase: cdd (MGA_0361).
Cytidine => CMP. GTP + Cytidine <=> GDP + CMP (R00517, EC 2.7.1.48). Catalysed by uridine kinase: udk.
Cytidine => CMP. dATP + Cytidine <=> dADP + CMP (R01548). Catalysed by uridine kinase: udk.
Cytidine => Uridine. Cytidine + H2O <=> Uridine + Ammonia (R01878, EC 3.5.4.5). Catalysed by cytidine deaminase: cdd.
Cytidine => CMP. dGTP + Cytidine <=> dGDP + CMP (R02091). Catalysed by uridine kinase: udk.
Cytidine => CMP. dCTP + Cytidine <=> dCDP + CMP (R02371). Catalysed by uridine kinase: udk.
Cytidine => CMP. dUTP + Cytidine <=> dUDP + CMP (R02372). Catalysed by uridine kinase: udk.
2',3'-Cyclic UMP => 3'-UMP. 2',3'-Cyclic UMP + H2O <=> 3'-UMP (R03538, EC 3.1.4.16). Catalysed by 2',3'-cyclic-nucleotide 2'-phosphodiesterase: MGA_1309.
2',3'-Cyclic CMP => 3'-CMP. 2',3'-Cyclic CMP + H2O <=> 3'-CMP (R03929, EC 3.1.4.16). Catalysed by 2',3'-cyclic-nucleotide 2'-phosphodiesterase: MGA_1309.
